A KEGG organism pathway
Organism: Pseudomonas aeruginosa SCV20265 (Prokaryotes > Bacteria > other Gammaproteobacteria > Pseudomonas) (part 6 of 11)
Genes are placed on KEGG's reference pathway by orthology. The organism may not use every step.

[Reaction sequence 82 (genes listed for only part of it)]
1. beta-D-Glucose 6-phosphate <=> D-Glucono-1,5-lactone 6-phosphate. Reaction R02736 (SCV20265_1876, SCV20265_6171), as in step 1 of reaction sequence 51. Alternatively: beta-D-Glucose 6-phosphate + NAD+ <=> D-Glucono-1,5-lactone 6-phosphate + NADH + H+ (R10907, EC 1.1.1.363). Catalysed by glucose-6-phosphate 1-dehydrogenase: SCV20265_1876, SCV20265_6171.
2. D-Glucono-1,5-lactone 6-phosphate <=> 6-Phospho-D-gluconate. Reaction R02035 (SCV20265_1877, SCV20265_0758), as in step 2 of reaction sequence 51.
3. 6-Phospho-D-gluconate <=> D-Ribulose 5-phosphate. Reaction R01528 or R10221. No gene is listed for this step.
4. D-Ribulose 5-phosphate <=> D-Xylulose 5-phosphate. Reaction R01529 (SCV20265_0638), as in step 4 of reaction sequence 43.
5. From the product of step 3: D-Ribulose 5-phosphate <=> D-Ribose 5-phosphate. Reaction R01056 (SCV20265_0344), as in step 5 of reaction sequence 43.
6. D-Ribose 5-phosphate + D-Xylulose 5-phosphate <=> Sedoheptulose 7-phosphate + D-Glyceraldehyde 3-phosphate. Reaction R01641 (SCV20265_0577), as in step 3 of reaction sequence 43.
7. Sedoheptulose 7-phosphate + D-Glyceraldehyde 3-phosphate <=> D-Erythrose 4-phosphate + D-Fructose 6-phosphate. Reaction R08575 (SCV20265_2429), as in step 2 of reaction sequence 43.
8. D-Erythrose 4-phosphate + D-Xylulose 5-phosphate <=> D-Fructose 6-phosphate + D-Glyceraldehyde 3-phosphate. Reaction R01067 (SCV20265_0577), as in step 1 of reaction sequence 43.
9. D-Fructose 6-phosphate <=> alpha-D-Glucose 6-phosphate. alpha-D-Glucose 6-phosphate <=> D-Fructose 6-phosphate (R13199, EC 5.3.1.9). Catalysed by glucose-6-phosphate isomerase: SCV20265_5386.
10. alpha-D-Glucose 6-phosphate <=> beta-D-Glucose 6-phosphate (R02739, EC 5.1.3.15, 5.3.1.9). Catalysed by glucose-6-phosphate 1-epimerase: SCV20265_6152; glucose-6-phosphate isomerase: SCV20265_5386.

[Reaction sequence 83 (genes listed for only part of it)]
1. Uroporphyrinogen III <=> Precorrin 2. Reaction R03194 (SCV20265_2643, SCV20265_0537, SCV20265_3630, SCV20265_5982), as in step 6 of reaction sequence 20.
2. Precorrin 2 <=> Precorrin 3A. S-Adenosyl-L-methionine + Precorrin 2 <=> S-Adenosyl-L-homocysteine + Precorrin 3A + H+ (R03948, EC 2.1.1.130). Catalysed by precorrin-2/cobalt-factor-2 C20-methyltransferase: SCV20265_2202.
3. Precorrin 3A <=> Precorrin 3B. Precorrin 3A + Oxygen + NADH + H+ <=> Precorrin 3B + NAD+ + H2O (R05217, EC 1.14.13.83). Catalysed by precorrin-3B synthase: SCV20265_2200.
4. Precorrin 3B <=> Precorrin 4. S-Adenosyl-L-methionine + Precorrin 3B <=> S-Adenosyl-L-homocysteine + Precorrin 4 (R05180, EC 2.1.1.131). Catalysed by cobalt-precorrin 5A hydrolase / cobalt-factor III methyltransferase / precorrin-3B C17-methyltransferase: SCV20265_2203.
5. Precorrin 4 <=> Precorrin 5. S-Adenosyl-L-methionine + Precorrin 4 <=> S-Adenosyl-L-homocysteine + Precorrin 5 (R05181, EC 2.1.1.133). Catalysed by precorrin-4/cobalt-precorrin-4 C11-methyltransferase: SCV20265_2154.
6. Precorrin 5 <=> Precorrin 6X. Reaction R05219. No gene is listed for this step.
7. Precorrin 6X <=> Precorrin 6Y. Precorrin 6Y + NADP+ <=> Precorrin 6X + NADPH + H+ (R05150, EC 1.3.1.54). Catalysed by precorrin-6A/cobalt-precorrin-6A reductase: SCV20265_2197.
8. Precorrin 6Y <=> Precorrin 8X. 2 S-Adenosyl-L-methionine + Precorrin 6Y <=> 2 S-Adenosyl-L-homocysteine + Precorrin 8X + CO2 (R05149, EC 2.1.1.132). Catalysed by precorrin-6B C5,15-methyltransferase / cobalt-precorrin-6B C5,C15-methyltransferase: SCV20265_2199.
9. Precorrin 8X <=> Hydrogenobyrinate (R05177, EC 5.4.99.61). Catalysed by precorrin-8X/cobalt-precorrin-8 methylmutase: SCV20265_2201.
10. Hydrogenobyrinate <=> Hydrogenobyrinate a,c diamide. Hydrogenobyrinate + 2 L-Glutamine + 2 ATP + 2 H2O <=> Hydrogenobyrinate a,c diamide + 2 Orthophosphate + 2 L-Glutamate + 2 ADP (R05224, EC 6.3.5.9). Catalysed by cobyrinic acid a,c-diamide synthase: SCV20265_4140.
11. Hydrogenobyrinate a,c diamide <=> Cob(II)yrinate a,c diamide. Hydrogenobyrinate a,c diamide + Cobalt ion + ATP + H2O <=> Cob(II)yrinate a,c diamide + Orthophosphate + ADP + H+ (R05227, EC 6.6.1.2). Catalysed by cobaltochelatase CobN: SCV20265_2160, SCV20265_3468.

[Reaction sequence 84 (genes listed for only part of it)]
1. UDP-N-acetyl-alpha-D-glucosamine <=> UDP-3-O-(3-hydroxytetradecanoyl)-N-acetylglucosamine. (3R)-3-Hydroxytetradecanoyl-[acyl-carrier protein] + UDP-N-acetyl-alpha-D-glucosamine <=> Acyl-carrier protein + UDP-3-O-(3-hydroxytetradecanoyl)-N-acetylglucosamine (R04567, EC 2.3.1.129). Catalysed by UDP-N-acetylglucosamine acyltransferase: SCV20265_1411.
2. UDP-3-O-(3-hydroxytetradecanoyl)-N-acetylglucosamine <=> UDP-3-O-(3-hydroxytetradecanoyl)-D-glucosamine. UDP-3-O-(3-hydroxytetradecanoyl)-N-acetylglucosamine + H2O <=> UDP-3-O-(3-hydroxytetradecanoyl)-D-glucosamine + Acetate (R04587, EC 3.5.1.108). Catalysed by UDP-3-O-[3-hydroxymyristoyl] N-acetylglucosamine deacetylase: SCV20265_4981.
3. UDP-3-O-(3-hydroxytetradecanoyl)-D-glucosamine <=> UDP-2,3-bis(3-hydroxytetradecanoyl)glucosamine. UDP-3-O-(3-hydroxytetradecanoyl)-D-glucosamine + (3R)-3-Hydroxytetradecanoyl-[acyl-carrier protein] <=> UDP-2,3-bis(3-hydroxytetradecanoyl)glucosamine + Acyl-carrier protein (R04550, EC 2.3.1.191). Catalysed by UDP-3-O-[3-hydroxymyristoyl] glucosamine N-acyltransferase: SCV20265_1409.
4. UDP-2,3-bis(3-hydroxytetradecanoyl)glucosamine <=> Lipid X. UDP-2,3-bis(3-hydroxytetradecanoyl)glucosamine + H2O <=> UMP + Lipid X (R04549, EC 3.6.1.54). Catalysed by UDP-2,3-diacylglucosamine hydrolase: SCV20265_3614.
5. UDP-2,3-bis(3-hydroxytetradecanoyl)glucosamine + Lipid X <=> Lipid A disaccharide. UDP-2,3-bis(3-hydroxytetradecanoyl)glucosamine + Lipid X <=> UDP + Lipid A disaccharide (R04606, EC 2.4.1.182). Catalysed by lipid-A-disaccharide synthase: SCV20265_1412.
6. Lipid A disaccharide <=> 2,3,2'3'-Tetrakis(3-hydroxytetradecanoyl)-D-glucosaminyl-1,6-beta-D-glucosamine 1,4'-bisphosphate. ATP + Lipid A disaccharide <=> ADP + 2,3,2'3'-Tetrakis(3-hydroxytetradecanoyl)-D-glucosaminyl-1,6-beta-D-glucosamine 1,4'-bisphosphate (R04657, EC 2.7.1.130). Catalysed by tetraacyldisaccharide 4'-kinase: SCV20265_2068.
7. 2,3,2'3'-Tetrakis(3-hydroxytetradecanoyl)-D-glucosaminyl-1,6-beta-D-glucosamine 1,4'-bisphosphate <=> 3-Deoxy-D-manno-octulosonyl-lipid IV(A). 2,3,2'3'-Tetrakis(3-hydroxytetradecanoyl)-D-glucosaminyl-1,6-beta-D-glucosamine 1,4'-bisphosphate + CMP-3-deoxy-D-manno-octulosonate <=> 3-Deoxy-D-manno-octulosonyl-lipid IV(A) + CMP (R04658, EC 2.4.99.12). Catalysed by 3-deoxy-D-manno-octulosonic-acid transferase: SCV20265_5655.
8. 3-Deoxy-D-manno-octulosonyl-lipid IV(A) <=> KDO2-lipid IVA. 3-Deoxy-D-manno-octulosonyl-lipid IV(A) + CMP-3-deoxy-D-manno-octulosonate <=> KDO2-lipid IVA + CMP (R05074, EC 2.4.99.13). Catalysed by 3-deoxy-D-manno-octulosonic-acid transferase: SCV20265_5655.
9. KDO2-lipid IVA <=> Lauroyl-KDO2-lipid IV(A). Dodecanoyl-[acyl-carrier protein] + KDO2-lipid IVA <=> Lauroyl-KDO2-lipid IV(A) + Acyl-carrier protein (R05146, EC 2.3.1.241). Catalysed by Kdo2-lipid IVA lauroyltransferase/acyltransferase: SCV20265_0011, SCV20265_1814.
10. Lauroyl-KDO2-lipid IV(A) <=> KDO2-lipid A. Reaction R05075. No gene is listed for this step.

[Reaction sequence 85 (genes listed for only part of it)]
1. Acetyl-CoA <=> Pyruvate. Reaction R01196 or R10866. No gene is listed for this step.
2. Pyruvate <=> Phosphoenolpyruvate. ATP + Pyruvate + H2O <=> AMP + Phosphoenolpyruvate + Orthophosphate (R00199, EC 2.7.9.2). Catalysed by pyruvate, water dikinase: SCV20265_3638.
3. Phosphoenolpyruvate <=> Oxaloacetate. Orthophosphate + Oxaloacetate <=> H2O + Phosphoenolpyruvate + CO2 (R00345, EC 4.1.1.31). Catalysed by phosphoenolpyruvate carboxylase: SCV20265_1323.
* Alternative to steps 2-3: Pyruvate <=> Oxaloacetate. ATP + Pyruvate + HCO3- <=> ADP + Orthophosphate + Oxaloacetate (R00344, EC 6.4.1.1). Catalysed by pyruvate carboxylase subunit A: SCV20265_6167; pyruvate carboxylase subunit B: SCV20265_6166.
4. Oxaloacetate <=> (S)-Malate. Reaction R00342. No gene is listed for this step.
5. (S)-Malate <=> Fumarate. Reaction R01082 (SCV20265_4906, SCV20265_4674, SCV20265_5097), as in step 9 of reaction sequence 3.
6. Fumarate <=> Succinate. Reaction R02164 (SCV20265_3829, SCV20265_3828, SCV20265_3831, SCV20265_3830), as in step 8 of reaction sequence 3.
7. Succinate <=> Succinyl-CoA. Reaction R00405 (SCV20265_3823, SCV20265_3824), as in step 7 of reaction sequence 3.
8. Succinyl-CoA <=> 2-Oxoglutarate. Reaction R01197. No gene is listed for this step.
9. 2-Oxoglutarate <=> Isocitrate. Reaction R00267 (SCV20265_2629, SCV20265_2630), as in step 3 of reaction sequence 3.
10. Isocitrate <=> cis-Aconitate. Reaction R01900 (SCV20265_3620, SCV20265_3853), as in step 2 of reaction sequence 3.
11. cis-Aconitate <=> Citrate. Reaction R01325 (SCV20265_3620, SCV20265_3853), as in step 2 of reaction sequence 3.
12. Citrate <=> (3S)-Citryl-CoA. Reaction R01322. No gene is listed for this step.
13. (3S)-Citryl-CoA <=> Oxaloacetate + Acetyl-CoA. Reaction R00354. No gene is listed for this step.

[Reaction sequence 86 (genes listed for only part of it)]
1. L-Aspartate <=> 4-Phospho-L-aspartate. Reaction R00480 (SCV20265_4620), as in step 1 of reaction sequence 9.
2. 4-Phospho-L-aspartate <=> L-Aspartate 4-semialdehyde. Reaction R02291 (SCV20265_1931), as in step 2 of reaction sequence 9.
3. L-Aspartate 4-semialdehyde <=> L-Homoserine. Reaction R01773 (SCV20265_1272), as in step 3 of reaction sequence 32. Alternatively: Reaction R01775 (SCV20265_1272), as in step 3 of reaction sequence 32.
4. L-Homoserine <=> O-Succinyl-L-homoserine. Succinyl-CoA + L-Homoserine <=> CoA + O-Succinyl-L-homoserine (R01777, EC 2.3.1.46). Catalysed by homoserine O-acetyltransferase/O-succinyltransferase: SCV20265_0406.
5. O-Succinyl-L-homoserine <=> L-Cystathionine. Reaction R03260. No gene is listed for this step.
6. From the product of step 3: L-Homoserine <=> O-Phospho-L-homoserine. Reaction R01771 (SCV20265_3653, SCV20265_6229), as in step 4 of reaction sequence 32.
7. O-Phospho-L-homoserine <=> L-Cystathionine. Reaction R13363. No gene is listed for this step.
8. L-Cystathionine <=> L-Homocysteine. Reaction R01286. No gene is listed for this step.
9. L-Homocysteine <=> L-Methionine. 5-Methyltetrahydrofolate + L-Homocysteine <=> Tetrahydrofolate + L-Methionine (R00946, EC 2.1.1.13). Catalysed by 5-methyltetrahydrofolate--homocysteine methyltransferase: SCV20265_3557. Alternatively: 5-Methyltetrahydropteroyltri-L-glutamate + L-Homocysteine <=> Tetrahydropteroyltri-L-glutamate + L-Methionine (R04405, EC 2.1.1.14). Catalysed by 5-methyltetrahydropteroyltriglutamate--homocysteine methyltransferase: SCV20265_3464.

[Reaction sequence 87 (genes listed for only part of it)]
1. D-Glyceraldehyde 3-phosphate + Pyruvate <=> 1-Deoxy-D-xylulose 5-phosphate. Pyruvate + D-Glyceraldehyde 3-phosphate <=> 1-Deoxy-D-xylulose 5-phosphate + CO2 (R05636, EC 2.2.1.7). Catalysed by 1-deoxy-D-xylulose-5-phosphate synthase: SCV20265_0930.
2. 1-Deoxy-D-xylulose 5-phosphate <=> 2-C-Methyl-D-erythritol 4-phosphate. 2-C-Methyl-D-erythritol 4-phosphate + NADP+ <=> 1-Deoxy-D-xylulose 5-phosphate + NADPH + H+ (R05688, EC 1.1.1.267). Catalysed by 1-deoxy-D-xylulose-5-phosphate reductoisomerase: SCV20265_1405.
3. 2-C-Methyl-D-erythritol 4-phosphate <=> 4-(Cytidine 5'-diphospho)-2-C-methyl-D-erythritol. 2-C-Methyl-D-erythritol 4-phosphate + CTP <=> 4-(Cytidine 5'-diphospho)-2-C-methyl-D-erythritol + Diphosphate (R05633, EC 2.7.7.60). Catalysed by 2-C-methyl-D-erythritol 4-phosphate cytidylyltransferase: SCV20265_1422.
4. 4-(Cytidine 5'-diphospho)-2-C-methyl-D-erythritol <=> 2-Phospho-4-(cytidine 5'-diphospho)-2-C-methyl-D-erythritol. 4-(Cytidine 5'-diphospho)-2-C-methyl-D-erythritol + ATP <=> 2-Phospho-4-(cytidine 5'-diphospho)-2-C-methyl-D-erythritol + ADP (R05634, EC 2.7.1.148). Catalysed by 4-diphosphocytidyl-2-C-methyl-D-erythritol kinase: SCV20265_5307.
5. 2-Phospho-4-(cytidine 5'-diphospho)-2-C-methyl-D-erythritol <=> 2-C-Methyl-D-erythritol 2,4-cyclodiphosphate. 2-Phospho-4-(cytidine 5'-diphospho)-2-C-methyl-D-erythritol <=> 2-C-Methyl-D-erythritol 2,4-cyclodiphosphate + CMP (R05637, EC 4.6.1.12). Catalysed by 2-C-methyl-D-erythritol 2,4-cyclodiphosphate synthase: SCV20265_1428.
6. 2-C-Methyl-D-erythritol 2,4-cyclodiphosphate <=> 1-Hydroxy-2-methyl-2-butenyl 4-diphosphate. 2-C-Methyl-D-erythritol 2,4-cyclodiphosphate + 2 Reduced ferredoxin <=> 1-Hydroxy-2-methyl-2-butenyl 4-diphosphate + H2O + 2 Oxidized ferredoxin (R08689, EC 1.17.7.1). Catalysed by (E)-4-hydroxy-3-methylbut-2-enyl-diphosphate synthase: SCV20265_1196. Alternatively: 1-Hydroxy-2-methyl-2-butenyl 4-diphosphate + H2O + Oxidized flavodoxin <=> 2-C-Methyl-D-erythritol 2,4-cyclodiphosphate + Reduced flavodoxin (R10859, EC 1.17.7.3). Catalysed by (E)-4-hydroxy-3-methylbut-2-enyl-diphosphate synthase: SCV20265_1196.
7. 1-Hydroxy-2-methyl-2-butenyl 4-diphosphate <=> Isopentenyl diphosphate. 1-Hydroxy-2-methyl-2-butenyl 4-diphosphate + 2 Reduced ferredoxin + 2 H+ <=> Isopentenyl diphosphate + 2 Oxidized ferredoxin + H2O (R05884, EC 1.17.7.4). Catalysed by 4-hydroxy-3-methylbut-2-en-1-yl diphosphate reductase: SCV20265_5185.
8. Isopentenyl diphosphate <=> Dimethylallyl diphosphate. Reaction R01123. No gene is listed for this step.

[Reaction sequence 88 (genes listed for only part of it)]
1. L-Lysine <=> 5-Aminopentanamide. Reaction R00449. No gene is listed for this step.
2. 5-Aminopentanamide <=> 5-Aminopentanoate. Reaction R02273. No gene is listed for this step.
3. 5-Aminopentanoate <=> 5-Oxopentanoate. 5-Aminopentanoate + 2-Oxoglutarate <=> 5-Oxopentanoate + L-Glutamate (R02274, EC 2.6.1.48). Catalysed by 5-aminovalerate/4-aminobutyrate aminotransferase: SCV20265_0274.
4. 5-Oxopentanoate <=> Glutarate. 5-Oxopentanoate + NAD+ + H2O <=> Glutarate + NADH + H+ (R02401, EC 1.2.1.20). Catalysed by succinate-semialdehyde dehydrogenase / glutarate-semialdehyde dehydrogenase: SCV20265_0272.
5. Glutarate + 2-Oxoglutarate <=> (S)-2-Hydroxyglutarate + Succinate. Reaction R12216. No gene is listed for this step.
6. (S)-2-Hydroxyglutarate <=> 2-Oxoglutarate. Reaction R12217. No gene is listed for this step.
7. From the product of step 4: Glutarate <=> Glutaryl-CoA. Glutarate + Succinyl-CoA <=> Glutaryl-CoA + Succinate (R13035, EC 2.8.3.-). Catalysed by glutaryl-CoA transferase: SCV20265_0466.
8. Glutaryl-CoA <=> Crotonoyl-CoA. Glutaryl-CoA + Electron-transferring flavoprotein <=> Crotonoyl-CoA + Reduced electron-transferring flavoprotein + CO2 (R02488, EC 1.3.8.6). Catalysed by glutaryl-CoA dehydrogenase: SCV20265_0467.
9. Crotonoyl-CoA <=> (S)-3-Hydroxybutanoyl-CoA. Reaction R03026 (SCV20265_1467, SCV20265_3783, SCV20265_3673, SCV20265_2034), as in step 26 of reaction sequence 2.
10. (S)-3-Hydroxybutanoyl-CoA <=> Acetoacetyl-CoA. Reaction R01975 (SCV20265_3673, SCV20265_2034), as in step 27 of reaction sequence 2.
11. Acetoacetyl-CoA <=> Acetyl-CoA. Reaction R00238 (SCV20265_1069, SCV20265_2705, SCV20265_3391, SCV20265_3674, SCV20265_5441, SCV20265_1590, SCV20265_2035, SCV20265_2165), as in step 28 of reaction sequence 2.

[Reaction sequence 89 (genes listed for only part of it)]
1. Sulfur-carrier protein <=> Adenylyl-[sulfur-carrier protein]. Reaction R07459. No gene is listed for this step.
2. Adenylyl-[sulfur-carrier protein] <=> Thiocarboxy-[sulfur-carrier protein]. [Enzyme]-S-sulfanylcysteine + Adenylyl-[sulfur-carrier protein] + Reduced acceptor <=> AMP + Thiocarboxy-[sulfur-carrier protein] + [Enzyme]-cysteine + Acceptor (R07461, EC 2.8.1.4). Catalysed by tRNA uracil 4-sulfurtransferase: SCV20265_5790.
3. New starting compound: Glycine <=> Iminoglycine. Glycine + Oxygen <=> Iminoglycine + Hydrogen peroxide (R07463, EC 1.4.3.19). Catalysed by glycine oxidase: SCV20265_5177.
4. 1-Deoxy-D-xylulose 5-phosphate + Iminoglycine + Thiocarboxy-[sulfur-carrier protein] <=> 2-[(2R,5Z)-2-Carboxy-4-methylthiazol-5(2H)-ylidene]ethyl phosphate. 1-Deoxy-D-xylulose 5-phosphate + Iminoglycine + Thiocarboxy-[sulfur-carrier protein] <=> 2-[(2R,5Z)-2-Carboxy-4-methylthiazol-5(2H)-ylidene]ethyl phosphate + Sulfur-carrier protein + 2 H2O (R10247, EC 2.8.1.10). Catalysed by thiazole synthase: SCV20265_0397.
5. 2-[(2R,5Z)-2-Carboxy-4-methylthiazol-5(2H)-ylidene]ethyl phosphate <=> 2-(2-Carboxy-4-methylthiazol-5-yl)ethyl phosphate. Reaction R09977. No gene is listed for this step.
6. New starting compound: Aminoimidazole ribotide <=> 4-Amino-2-methyl-5-(phosphooxymethyl)pyrimidine. Aminoimidazole ribotide + S-Adenosyl-L-methionine <=> 4-Amino-2-methyl-5-(phosphooxymethyl)pyrimidine + 5'-Deoxyadenosine + L-Methionine + Formate + CO (R03472, EC 4.1.99.17). Catalysed by phosphomethylpyrimidine synthase: SCV20265_5634.
7. 4-Amino-2-methyl-5-(phosphooxymethyl)pyrimidine <=> 4-Amino-5-hydroxymethyl-2-methylpyrimidine diphosphate. ATP + 4-Amino-2-methyl-5-(phosphooxymethyl)pyrimidine <=> ADP + 4-Amino-5-hydroxymethyl-2-methylpyrimidine diphosphate (R04509, EC 2.7.4.7). Catalysed by hydroxymethylpyrimidine/phosphomethylpyrimidine kinase: SCV20265_1001.
8. 4-Amino-5-hydroxymethyl-2-methylpyrimidine diphosphate + 2-(2-Carboxy-4-methylthiazol-5-yl)ethyl phosphate <=> Thiamin monophosphate. 4-Amino-5-hydroxymethyl-2-methylpyrimidine diphosphate + 2-(2-Carboxy-4-methylthiazol-5-yl)ethyl phosphate <=> Thiamin monophosphate + Diphosphate + CO2 (R10712, EC 2.5.1.3). Catalysed by thiamine-phosphate pyrophosphorylase: SCV20265_1000.
9. Thiamin monophosphate <=> Thiamin diphosphate. ATP + Thiamin monophosphate <=> ADP + Thiamin diphosphate (R00617, EC 2.7.4.16). Catalysed by thiamine-monophosphate kinase: SCV20265_0923.

[Reaction sequence 90]
1. L-Glutamine <=> Carbamoyl phosphate. 2 ATP + L-Glutamine + HCO3- + H2O <=> 2 ADP + Orthophosphate + L-Glutamate + Carbamoyl phosphate (R00575, EC 6.3.5.5). Catalysed by carbamoyl-phosphate synthase large subunit: SCV20265_5410; carbamoyl-phosphate synthase small subunit: SCV20265_5412.
2. Carbamoyl phosphate <=> N-Carbamoyl-L-aspartate. Carbamoyl phosphate + L-Aspartate <=> Orthophosphate + N-Carbamoyl-L-aspartate (R01397, EC 2.1.3.2). Catalysed by aspartate carbamoyltransferase catalytic subunit: SCV20265_0419.
3. N-Carbamoyl-L-aspartate <=> (S)-Dihydroorotate. (S)-Dihydroorotate + H2O <=> N-Carbamoyl-L-aspartate (R01993, EC 3.5.2.3). Catalysed by dihydroorotase: SCV20265_0418, SCV20265_1536, SCV20265_6275.
4. (S)-Dihydroorotate <=> Orotate. (S)-Dihydroorotate + Quinone <=> Orotate + Hydroquinone (R01868, EC 1.3.5.2). Catalysed by dihydroorotate dehydrogenase: SCV20265_1995.
5. Orotate + 5-Phospho-alpha-D-ribose 1-diphosphate <=> Orotidine 5'-phosphate. Orotidine 5'-phosphate + Diphosphate <=> Orotate + 5-Phospho-alpha-D-ribose 1-diphosphate (R01870, EC 2.4.2.10). Catalysed by orotate phosphoribosyltransferase: SCV20265_6057.
6. Orotidine 5'-phosphate <=> UMP. Orotidine 5'-phosphate <=> UMP + CO2 (R00965, EC 4.1.1.23). Catalysed by orotidine-5'-phosphate decarboxylase: SCV20265_2230.

[Reaction sequence 91 (genes listed for only part of it)]
1. L-Tryptophan <=> L-Formylkynurenine. L-Tryptophan + Oxygen <=> L-Formylkynurenine (R00678, EC 1.13.11.11). Catalysed by tryptophan 2,3-dioxygenase: SCV20265_2676.
2. L-Formylkynurenine <=> L-Kynurenine. L-Formylkynurenine + H2O <=> Formate + L-Kynurenine (R01959, EC 3.5.1.9). Catalysed by arylformamidase: SCV20265_3302.
3. L-Kynurenine <=> 3-Hydroxy-L-kynurenine. Reaction R01960. No gene is listed for this step.
4. 3-Hydroxy-L-kynurenine <=> 3-Hydroxyanthranilate. 3-Hydroxy-L-kynurenine + H2O <=> 3-Hydroxyanthranilate + L-Alanine (R02668, EC 3.7.1.3). Catalysed by kynureninase: SCV20265_3303.
5. 3-Hydroxyanthranilate <=> 2-Amino-3-carboxymuconate semialdehyde. Reaction R02665. No gene is listed for this step.
6. 2-Amino-3-carboxymuconate semialdehyde <=> Quinolinate. Quinolinate + H2O <=> 2-Amino-3-carboxymuconate semialdehyde (R04293). Non-enzymatic.
7. Quinolinate <=> Nicotinate D-ribonucleotide. Reaction R03348 (SCV20265_5153), as in step 3 of reaction sequence 41.
8. Nicotinate D-ribonucleotide <=> Deamino-NAD+. Reaction R03005 (SCV20265_0970), as in step 4 of reaction sequence 41.
9. Deamino-NAD+ <=> NAD+. Reaction R00189 (SCV20265_5580), as in step 5 of reaction sequence 41.

[Reaction sequence 92 (genes listed for only part of it)]
1. Glycine <=> L-Serine. Reaction R00945 (SCV20265_2862, SCV20265_5234, SCV20265_6145), as in step 4 of reaction sequence 26.
2. L-Serine <=> Hydroxypyruvate. Reaction R00588. No gene is listed for this step.
3. Hydroxypyruvate <=> D-Glycerate. D-Glycerate + NAD+ <=> Hydroxypyruvate + NADH + H+ (R01388, EC 1.1.1.29, 1.1.1.81). Catalysed by glycerate dehydrogenase: SCV20265_5262; glyoxylate/hydroxypyruvate/2-ketogluconate reductase: SCV20265_1099.
4. D-Glycerate <=> 2-Phospho-D-glycerate. D-Glycerate + ATP <=> 2-Phospho-D-glycerate + ADP (R08572, EC 2.7.1.165). Catalysed by glycerate 2-kinase: SCV20265_4385; glycerate 2-kinase: SCV20265_3922.
5. 2-Phospho-D-glycerate <=> Phosphoenolpyruvate. Reaction R00658 (SCV20265_1420), as in step 2 of reaction sequence 18.
6. Phosphoenolpyruvate <=> Oxaloacetate. Reaction R00345 (SCV20265_1323), as in step 3 of reaction sequence 85.
7. Oxaloacetate <=> (S)-Malate. Reaction R00342. No gene is listed for this step.
8. (S)-Malate <=> L-Malyl-CoA. Reaction R01256. No gene is listed for this step.
9. L-Malyl-CoA <=> Glyoxylate. Reaction R00473. No gene is listed for this step.
10. Glyoxylate <=> Glycine. Reaction R00588. No gene is listed for this step.

[Reaction sequence 93 (genes listed for only part of it)]
1. Acetyl-CoA + Oxaloacetate <=> Citrate. Reaction R00351 (SCV20265_3832, SCV20265_4728), as in step 1 of reaction sequence 3.
2. Citrate <=> cis-Aconitate. Reaction R01325 (SCV20265_3620, SCV20265_3853), as in step 2 of reaction sequence 3.
3. cis-Aconitate <=> Isocitrate. Reaction R01900 (SCV20265_3620, SCV20265_3853), as in step 2 of reaction sequence 3.
4. Isocitrate <=> Glyoxylate. Isocitrate <=> Succinate + Glyoxylate (R00479, EC 4.1.3.1). Catalysed by isocitrate/methylisocitrate lyase: SCV20265_2619.
5. Acetyl-CoA + Glyoxylate <=> (S)-Malate. (S)-Malate + CoA <=> Acetyl-CoA + H2O + Glyoxylate (R00472, EC 2.3.3.9). Catalysed by malate synthase: SCV20265_0506.
6. (S)-Malate <=> Oxaloacetate. Reaction R00342. No gene is listed for this step.

[Reaction sequence 94 (genes listed for only part of it)]
1. Xanthine <=> Urate. Reaction R02103 (SCV20265_3458, SCV20265_3459, SCV20265_3894, SCV20265_3895, SCV20265_3460), as in step 7 of reaction sequence 36.
2. Urate <=> 5-Hydroxyisourate. Reaction R02106 or R09514. No gene is listed for this step.
3. 5-Hydroxyisourate <=> 5-Hydroxy-2-oxo-4-ureido-2,5-dihydro-1H-imidazole-5-carboxylate. 5-Hydroxyisourate + H2O <=> 5-Hydroxy-2-oxo-4-ureido-2,5-dihydro-1H-imidazole-5-carboxylate (R06601, EC 3.5.2.17). Catalysed by 5-hydroxyisourate hydrolase: SCV20265_3901.
4. 5-Hydroxy-2-oxo-4-ureido-2,5-dihydro-1H-imidazole-5-carboxylate <=> (S)-Allantoin. 5-Hydroxy-2-oxo-4-ureido-2,5-dihydro-1H-imidazole-5-carboxylate <=> (S)-Allantoin + CO2 (R06604, EC 4.1.1.97). Catalysed by 2-oxo-4-hydroxy-4-carboxy-5-ureidoimidazoline decarboxylase: SCV20265_3903.
5. (S)-Allantoin <=> Allantoate. (S)-Allantoin + H2O <=> Allantoate (R02425, EC 3.5.2.5). Catalysed by allantoinase: SCV20265_3902.
6. Allantoate <=> Urea. Allantoate + H2O <=> (S)-Ureidoglycolate + Urea (R02422, EC 3.5.3.4). Catalysed by allantoicase: SCV20265_3904.

[Reaction sequence 95 (genes listed for only part of it)]
1. D-Glucose 1-phosphate <=> ADP-glucose. Reaction R00948. No gene is listed for this step.
2. ADP-glucose <=> Amylose. ADP-glucose + Amylose <=> ADP + Amylose (R02421, EC 2.4.1.21). Catalysed by starch synthase: SCV20265_3214.
3. Amylose <=> Starch (R02110, EC 2.4.1.18). Catalysed by 1,4-alpha-glucan branching enzyme: SCV20265_3227.
4. Starch <=> Maltodextrin. Starch + n H2O <=> (n+1) Maltodextrin (R11261, EC 3.2.1.68). Catalysed by isoamylase: SCV20265_3219.
5. Maltodextrin <=> 1-alpha-D-[(1->4)-alpha-D-Glucosyl](n-1)-alpha-D-glucopyranoside (R01824, EC 5.4.99.15). Catalysed by (1->4)-alpha-D-glucan 1-alpha-D-glucosylmutase: SCV20265_3217.
6. 1-alpha-D-[(1->4)-alpha-D-Glucosyl](n-1)-alpha-D-glucopyranoside <=> alpha,alpha-Trehalose. 1-alpha-D-[(1->4)-alpha-D-Glucosyl](n-1)-alpha-D-glucopyranoside + H2O <=> alpha,alpha-Trehalose + Maltodextrin (R11256, EC 3.2.1.141). Catalysed by maltooligosyltrehalose trehalohydrolase: SCV20265_3215.

[Reaction sequence 96]
1. Dimethylallyl diphosphate + Isopentenyl diphosphate <=> Geranyl diphosphate. Dimethylallyl diphosphate + Isopentenyl diphosphate <=> Diphosphate + Geranyl diphosphate (R01658, EC 2.5.1.1). Catalysed by geranylgeranyl diphosphate synthase, type II: SCV20265_0931.
2. Geranyl diphosphate + Isopentenyl diphosphate <=> trans,trans-Farnesyl diphosphate. Geranyl diphosphate + Isopentenyl diphosphate <=> Diphosphate + trans,trans-Farnesyl diphosphate (R02003, EC 2.5.1.10). Catalysed by geranylgeranyl diphosphate synthase, type II: SCV20265_0931.
3. trans,trans-Farnesyl diphosphate + Isopentenyl diphosphate <=> Geranylgeranyl diphosphate. trans,trans-Farnesyl diphosphate + Isopentenyl diphosphate <=> Diphosphate + Geranylgeranyl diphosphate (R02061, EC 2.5.1.29). Catalysed by geranylgeranyl diphosphate synthase, type II: SCV20265_0931.

[Reaction sequence 97 (genes listed for only part of it)]
1. Putrescine <=> gamma-L-Glutamylputrescine. Reaction R07414. No gene is listed for this step.
2. gamma-L-Glutamylputrescine <=> gamma-Glutamyl-gamma-aminobutyraldehyde. gamma-L-Glutamylputrescine + H2O + Oxygen <=> gamma-Glutamyl-gamma-aminobutyraldehyde + Ammonia + Hydrogen peroxide (R07415, EC 1.4.3.-). Catalysed by gamma-glutamylputrescine oxidase: SCV20265_2451, SCV20265_3005, SCV20265_3136, SCV20265_3850, SCV20265_6034.
3. gamma-Glutamyl-gamma-aminobutyraldehyde <=> 4-(L-gamma-Glutamylamino)butanoate. gamma-Glutamyl-gamma-aminobutyraldehyde + NAD+ + H2O <=> 4-(L-gamma-Glutamylamino)butanoate + NADH + H+ (R07417, EC 1.2.1.99). Catalysed by 4-(gamma-glutamylamino)butanal dehydrogenase: SCV20265_0223, SCV20265_0773. Alternatively: gamma-Glutamyl-gamma-aminobutyraldehyde + NADP+ + H2O <=> 4-(L-gamma-Glutamylamino)butanoate + NADPH + H+ (R07418, EC 1.2.1.99). Catalysed by 4-(gamma-glutamylamino)butanal dehydrogenase: SCV20265_0223, SCV20265_0773.
4. 4-(L-gamma-Glutamylamino)butanoate <=> 4-Aminobutanoate. Reaction R07419. No gene is listed for this step.

[Reaction sequence 98 (genes listed for only part of it)]
1. Tetrahydrofolate <=> 5,10-Methylenetetrahydrofolate. Reaction R00945 (SCV20265_2862, SCV20265_5234, SCV20265_6145), as in step 4 of reaction sequence 26.
2. 5,10-Methylenetetrahydrofolate <=> 5,10-Methenyltetrahydrofolate. 5,10-Methylenetetrahydrofolate + NADP+ <=> 5,10-Methenyltetrahydrofolate + NADPH (R01220, EC 1.5.1.5). Catalysed by methylenetetrahydrofolate dehydrogenase (NADP+) / methenyltetrahydrofolate cyclohydrolase: SCV20265_3610.
3. 5,10-Methenyltetrahydrofolate <=> 10-Formyltetrahydrofolate. 5,10-Methenyltetrahydrofolate + H2O <=> 10-Formyltetrahydrofolate + H+ (R01655, EC 3.5.4.9). Catalysed by methylenetetrahydrofolate dehydrogenase (NADP+) / methenyltetrahydrofolate cyclohydrolase: SCV20265_3610.
4. 10-Formyltetrahydrofolate <=> Tetrahydrofolate. Reaction R00943. No gene is listed for this step.

[Reaction sequence 99 (genes listed for only part of it)]
1. Pyruvate <=> (R)-2-Methylmalate. Reaction R07399. No gene is listed for this step.

This pathway is Metabolic pathways - Pseudomonas aeruginosa SCV20265.
KEGG pathway paes01100
